Lipoic acid metabolism in Streptococcus suis S735
Subsystem of Path2Models BMID000000142805, a genome-scale metabolic model of Streptococcus suis S735. It holds 2 reactions and 1 gene.
The model assigns no subsystems; reactions are grouped by the KEGG pathway of their KEGG reaction, so a group may be only a fragment of its pathway. Arrows are two-way because the pipeline did not curate directions.

1. R07771, EC 2.7.7.63
   AMP + a [lipoyl-carrier protein] N6-lipoyl-L-lysine <=> lipoyl-AMP(1-) + apoprotein  (intracellular)
   Genes: YYK_07830

2. ATP:lipoate adenylyltransferase, EC 2.7.7.63
   H(+) + lipoate + ATP <=> diphosphate(3-) + lipoyl-AMP(1-)  (intracellular)
   Genes: YYK_07830